EMBL GEMs Megasphaera massiliensis NP3: Lipopolysaccharide Biosynthesis / Recycling
Organism: Megasphaera massiliensis NP3
75 reactions and 26 genes.
The model file names no subsystems; reactions are grouped by the subsystem or pathway that their identifiers have in BiGG, VMH, KEGG or MetaCyc, so a group may be only a fragment of its pathway.

1. 3-deoxy -D-manno-octulosonic -acid 8-phosphate synthase, EC 2.5.1.55
   D-Arabinose 5-phosphate + H2O + Phosphoenolpyruvate => 3-Deoxy-D-manno-octulosonate 8-phosphate + Phosphate  (cytosol)
   Genes: kdsA [WP_044504518_1]

2. 3-deoxy-manno-octulosonate-8-phosphatase, EC 3.1.3.45
   H2O + 3-Deoxy-D-manno-octulosonate 8-phosphate => 3-Deoxy-D-manno-2-octulosonate + Phosphate  (cytosol)
   Genes: UCI88_RS02835 [WP_044504517_1]

3. 3-deoxy-manno-octulosonate cytidylyltransferase, EC 2.7.7.38
   CTP + 3-Deoxy-D-manno-2-octulosonate => CMP-3-deoxy-D-manno-octulosonate + Diphosphate  (cytosol)
   Genes: WP_044504519.1

4. 3-deoxy-D-manno-octulosonic acid transferase, EC 2.4.99.12
   CMP-3-deoxy-D-manno-octulosonate + 2,3,2'3'-Tetrakis(beta-hydroxymyristoyl)-D-glucosaminyl-1,6-beta-D-glucosamine 1,4'-bisphosphate => CMP + H+ + KDO-lipid IV(A)  (cytosol)
   Genes: UCI88_RS02860 [WP_044504521_1]

5. 3-deoxy-D-manno-octulosonic acid transferase, EC 2.4.99.13
   CMP-3-deoxy-D-manno-octulosonate + KDO-lipid IV(A) => CMP + H+ + KDO(2)-lipid IV(A)  (cytosol)
   Genes: UCI88_RS02860 [WP_044504521_1]

6. Endotoxin Synthesis (lauroyl transferase), EC 2.3.1.241
   Dodecanoyl-ACP (n-C12:0ACP) + KDO(2)-lipid IV(A) => Acyl carrier protein + KDO(2)-lipid IV(A) with laurate  (cytosol)
   Genes: WP_044503263.1

7. UDP-N-acetylglucosamine acyltransferase, EC 2.3.1.129
   (R)-3-Hydroxytetradecanoyl-[acyl-carrier protein] + UDP-N-acetyl-D-glucosamine <=> Acyl carrier protein + UDP-3-O-(3-hydroxytetradecanoyl)-N-acetylglucosamine  (cytosol)
   Genes: lpxA [WP_044504525_1]

8. UDP-2-N-acetylglucose-2,3-diamine acyltransferase
   (R)-3-Hydroxytetradecanoyl-[acyl-carrier protein] + UDP-2-N-acetylglucose-2,3-diamine <=> Acyl carrier protein + H+ + UDP-3-N-(3-hydroxytetradecanoyl)-2-N-acetylglucosediamine  (cytosol)
   Genes: lpxA [WP_044504525_1]

9. UDP-3-N-2-N-acetylglucosediamine deacetylase
   H2O + UDP-3-N-(3-hydroxytetradecanoyl)-2-N-acetylglucosediamine => Acetate + UDP-3-N-(3-hydroxytetradecanoyl)-glucose-2,3-diamine  (cytosol)

10. UDP-3-N-(3-hydroxymyristoyl)glucosediamine 2-N-acyltransferase
   (R)-3-Hydroxytetradecanoyl-[acyl-carrier protein] + UDP-3-N-(3-hydroxytetradecanoyl)-glucose-2,3-diamine => Acyl carrier protein + H+ + UDP-2,3-bis(3-hydroxytetradecanoyl)glucosediamine  (cytosol)
   Genes: lpxD [WP_044503264_1]

11. Lipid A disaccaride synthase (glucosediaminyl)
   2,3-Bis(3-hydroxytetradecanoyl)-beta-D-glucosediamine 1-phosphate + UDP-2,3-bis(3-hydroxytetradecanoyl)glucosediamine => H+ + UDP + Lipid A Disaccharide (glucosediaminyl)  (cytosol)
   Genes: WP_044504523.1

12. Tetraacyldisaccharide 4'kinase (glucosediaminyl)
   ATP + Lipid A Disaccharide (glucosediaminyl) => ADP + H+ + 2,3,2'3'-Tetrakis(beta-hydroxymyristoyl)-D-glucosaminyl-1,6-beta-D-glucosediaminyl 1,4'-bisphosphate  (cytosol)
   Genes: WP_044504520.1

13. 3-deoxy-D-manno-octulosonic acid transferase (glucosediaminyl)
   CMP-3-deoxy-D-manno-octulosonate + 2,3,2'3'-Tetrakis(beta-hydroxymyristoyl)-D-glucosaminyl-1,6-beta-D-glucosediaminyl 1,4'-bisphosphate => CMP + H+ + KDO-lipid IV(A) (glucosediaminyl)  (cytosol)
   Genes: UCI88_RS02860 [WP_044504521_1]

14. 3-deoxy-D-manno-octulosonic acid transferase (glucosediaminyl)
   CMP-3-deoxy-D-manno-octulosonate + KDO-lipid IV(A) (glucosediaminyl) => CMP + H+ + KDO(2)-lipid IV(A) (glucosediaminyl)  (cytosol)
   Genes: UCI88_RS02860 [WP_044504521_1]

15. Endotoxin Synthesis (lauroyl transferase) (glucosediaminyl)
   Dodecanoyl-ACP (n-C12:0ACP) + KDO(2)-lipid IV(A) (glucosediaminyl) => Acyl carrier protein + KDO(2)-lipid IV(A) with laurate (glucosediaminyl)  (cytosol)
   Genes: WP_044503263.1

16. Endotoxin Synthesis (myristoyl transferase) (glucosediaminyl)
   Myristoyl-ACP (n-C14:0ACP) + KDO(2)-lipid IV(A) with laurate (glucosediaminyl) => Acyl carrier protein + KDO(2)-lipid (A) (glucosediaminyl)  (cytosol)

17. Heptosyltransferase I (LPS core synthesis) (glucosediaminyl)
   ADP-L-glycero-D-manno-heptose + KDO(2)-lipid (A) (glucosediaminyl) => ADP + H+ + Heptosyl-kdo2-lipidA (glucosediaminyl)  (cytosol)
   Genes: WP_044504213.1

18. Heptosyltransferase II (LPS core synthesis) (glucosediaminyl)
   ADP-L-glycero-D-manno-heptose + Heptosyl-kdo2-lipidA (glucosediaminyl) => ADP + H+ + Heptosyl-heptosyl-kdo2-lipidA (glucosediaminyl)  (cytosol)
   Genes: WP_044504212.1

19. Glucosyltransferase (LPS core synthesis) (glucosediamine) (glucosyl-(1->4Hep1)-heptosyl-(1->3)-heptosyl-(1->5)-kdo2-lipidA)
   UDPglucose + Heptosyl-heptosyl-kdo2-lipidA (glucosediaminyl) => H+ + UDP + Glucosyl-heptosyl-heptosyl-kdo2-lipidA (glucosediamine)  (cytosol)
   Genes: WP_044504048.1

20. Heptosyltransferase (LPS core synthesis) (glucosediamine) (heptosyl-(1->3Hep2)-glucosyl-(1->4Hep1)-heptosyl-(1->3)-heptosyl-(1->5)-kdo2-lipidA)
   ADP-L-glycero-D-manno-heptose + Glucosyl-heptosyl-heptosyl-kdo2-lipidA (glucosediamine) => ADP + H+ + Heptosyl-glucosyl-heptosyl-heptosyl-kdo2-lipidA (glucosediamine)  (cytosol)

21. Geobacter metallireucens modelified lipid A transport via ABC system (periplasm)
   ATP [cytosol] + H2O [cytosol] + Heptosyl-glucosyl-heptosyl-heptosyl-kdo2-lipidA (glucosediamine) [cytosol] => ADP [cytosol] + H+ [cytosol] + Phosphate [cytosol] + Heptosyl-glucosyl-heptosyl-heptosyl-kdo2-lipidA (glucosediamine) [periplasm]
   Genes: msbA [WP_044504522_1]

22. 4-amino-4-deoxy-L-arabinotransferase (LPS lipid A modification, periplasmic face of membrane))
   Undecaprenyl phosphate-4-amino-4-deoxy-L-arabinose + Heptosyl-glucosyl-heptosyl-heptosyl-kdo2-lipidA (glucosediamine) => Undecaprenyl phosphate + 4-Amino-4-deoxy-L-arabinose modified core oligosaccharide lipid A (G. metallireducens, variant 2)  (periplasm)
   Genes: WP_044503538.1

23. G. metallireducens core lipid A transport via ABC system (periplasm to extracellular)
   ATP [cytosol] + H2O [cytosol] + 4-Amino-4-deoxy-L-arabinose modified core oligosaccharide lipid A (G. metallireducens, variant 2) [periplasm] => ADP [cytosol] + H+ [cytosol] + Phosphate [cytosol] + 4-Amino-4-deoxy-L-arabinose modified core oligosaccharide lipid A (G. metallireducens, variant 2) [extracellular space]

24. Undecaprenyl phosphate transport (cytoplasm to periplasm)
   Undecaprenyl phosphate [periplasm] => Undecaprenyl phosphate [cytosol]

25. UDP-N-2,N-3-di-(3-hydroxyacyl)glucosediamine pyrophosphatase
   H2O + UDP-2,3-bis(3-hydroxytetradecanoyl)glucosediamine => 2 H+ + UMP + 2,3-Bis(3-hydroxytetradecanoyl)-beta-D-glucosediamine 1-phosphate  (cytosol)

26. UDP-3-O-acetylglucosamine deacetylase, EC 3.5.1.108
   H2O + UDP-3-O-(3-hydroxytetradecanoyl)-N-acetylglucosamine => Acetate + UDP-3-O-(3-hydroxytetradecanoyl)-D-glucosamine  (cytosol)
   Genes: lpxC [WP_044504527_1]

27. UDP-3-O-(3-hydroxymyristoyl)glucosamine acyltransferase, EC 2.3.1.191
   (R)-3-Hydroxytetradecanoyl-[acyl-carrier protein] + UDP-3-O-(3-hydroxytetradecanoyl)-D-glucosamine => Acyl carrier protein + H+ + UDP-2,3-bis(3-hydroxytetradecanoyl)glucosamine  (cytosol)
   Genes: lpxD [WP_044503264_1]

28. Lipid A disaccaride synthase, EC 2.4.1.182
   2,3-Bis(3-hydroxytetradecanoyl)-beta-D-glucosaminyl 1-phosphate + UDP-2,3-bis(3-hydroxytetradecanoyl)glucosamine => H+ + Lipid A Disaccharide + UDP  (cytosol)
   Genes: WP_044504523.1

29. Tetraacyldisaccharide 4'kinase, EC 2.7.1.130
   ATP + Lipid A Disaccharide => ADP + H+ + 2,3,2'3'-Tetrakis(beta-hydroxymyristoyl)-D-glucosaminyl-1,6-beta-D-glucosamine 1,4'-bisphosphate  (cytosol)
   Genes: WP_044504520.1

30. UDP-sugar hydrolase, EC 3.6.1.54
   H2O + UDP-2,3-bis(3-hydroxytetradecanoyl)glucosamine => 2 H+ + 2,3-Bis(3-hydroxytetradecanoyl)-beta-D-glucosaminyl 1-phosphate + UMP  (cytosol)

31. Endotoxin Synthesis (myristoyl transferase), EC 2.3.1.243
   KDO(2)-lipid IV(A) with laurate + Myristoyl-ACP (n-C14:0ACP) => Acyl carrier protein + KDO(2)-lipid (A)  (cytosol)

32. Heptosyltransferase I (LPS core synthesis), EC 2.4
   ADP-L-glycero-D-manno-heptose + KDO(2)-lipid (A) => ADP + H+ + Heptosyl-kdo2-lipidA  (cytosol)
   Genes: WP_044504213.1

33. Heptosyltransferase II (LPS core synthesis), EC 2
   ADP-L-glycero-D-manno-heptose + Heptosyl-kdo2-lipidA => ADP + H+ + Heptosyl-heptosyl-kdo2-lipidA  (cytosol)
   Genes: WP_044504212.1

34. Glucosyltransferase (LPS core synthesis) (glucosyl-(1->4Hep1)-heptosyl-(1->3)-heptosyl-(1->5)-kdo2-lipidA)
   Heptosyl-heptosyl-kdo2-lipidA + UDPglucose => H+ + UDP + Glucosyl-heptosyl-heptosyl-kdo2-lipidA  (cytosol)
   Genes: WP_044504048.1

35. Heptosyltransferase (LPS core synthesis) (heptosyl-(1->3Hep2)-glucosyl-(1->4Hep1)-heptosyl-(1->3)-heptosyl-(1->5)-kdo2-lipidA)
   ADP-L-glycero-D-manno-heptose + Glucosyl-heptosyl-heptosyl-kdo2-lipidA => ADP + H+ + Heptosyl-glucosyl-heptosyl-heptosyl-kdo2-lipidA  (cytosol)

36. Geobacter metallireucens modelified lipid A transport via ABC system (periplasm)
   ATP [cytosol] + H2O [cytosol] + Heptosyl-glucosyl-heptosyl-heptosyl-kdo2-lipidA [cytosol] => ADP [cytosol] + H+ [cytosol] + Phosphate [cytosol] + Heptosyl-glucosyl-heptosyl-heptosyl-kdo2-lipidA [periplasm]
   Genes: msbA [WP_044504522_1]

37. 4-amino-4-deoxy-L-arabinotransferase (LPS lipid A modification, periplasmic face of membrane))
   Undecaprenyl phosphate-4-amino-4-deoxy-L-arabinose + Heptosyl-glucosyl-heptosyl-heptosyl-kdo2-lipidA => Undecaprenyl phosphate + 4-Amino-4-deoxy-L-arabinose modified core oligosaccharide lipid A (G. metallireducens, variant 1)  (periplasm)
   Genes: WP_044503538.1

38. G. metallireducens core lipid A transport via ABC system (periplasm to extracellular)
   ATP [cytosol] + H2O [cytosol] + 4-Amino-4-deoxy-L-arabinose modified core oligosaccharide lipid A (G. metallireducens, variant 1) [periplasm] => ADP [cytosol] + H+ [cytosol] + Phosphate [cytosol] + 4-Amino-4-deoxy-L-arabinose modified core oligosaccharide lipid A (G. metallireducens, variant 1) [extracellular space]

39. LPS heptose kinase I (LPS core synthesis)
   ATP + Heptosyl-heptosyl-kdo2-lipidA => ADP + H+ + Phospho-heptosyl-heptosyl-kdo2-lipidA  (cytosol)

40. Heptosyltransferase III (LPS core synthesis)
   ADP-L-glycero-D-manno-heptose + Phospho-heptosyl-heptosyl-kdo2-lipidA => ADP + H+ + Heptosyl-phospho-heptosyl-heptosyl-kdo2-lipidA  (cytosol)
   Genes: WP_044504213.1

41. LPS heptose kinase II (LPS core synthesis)
   ATP + Heptosyl-phospho-heptosyl-heptosyl-kdo2-lipidA => ADP + H+ + Phospho-heptosyl-phospho-heptosyl-heptosyl-kdo2-lipidA  (cytosol)

42. 3-deoxy-D-manno-octulosonic acid transferase III (LPS core biosynthesis)
   CMP-3-deoxy-D-manno-octulosonate + Phospho-heptosyl-phospho-heptosyl-heptosyl-kdo2-lipidA => CMP + H+ + Kdo-phospho-heptosyl-phospho-heptosyl-heptosyl-kdo2-lipidA  (cytosol)

43. Rhamnosyltransferase I (LPS core biosynthesis)
   DTDP-L-rhamnose + Kdo-phospho-heptosyl-phospho-heptosyl-heptosyl-kdo2-lipidA => DTDP + H+ + Inner core oligosaccharide lipid A (E coli)  (cytosol)

44. Glucosyltransferase I (LPS core synthesis)
   Inner core oligosaccharide lipid A (E coli) + UDPglucose => Glucosyl-inner core oligosaccharide lipid A + H+ + UDP  (cytosol)

45. Galactosyltransferase I (LPS core synthesis)
   Glucosyl-inner core oligosaccharide lipid A + UDPglucose => Galactosyl-glucosyl-inner core oligosaccharide lipid A + H+ + UDP  (cytosol)

46. Glucosyltransferase II (LPS core synthesis)
   Galactosyl-glucosyl-inner core oligosaccharide lipid A + UDPglucose => Glucosyl-galactosyl-glucosyl-inner core oligosaccharide lipid A + H+ + UDP  (cytosol)
   Genes: WP_081651714.1

47. Glucosyltransferase III (LPS core synthesis)
   Glucosyl-galactosyl-glucosyl-inner core oligosaccharide lipid A + UDPglucose => Glucosyl-glucosyl-galactosyl-glucosyl-inner core oligosaccharide lipid A + H+ + UDP  (cytosol)
   Genes: WP_081651714.1

48. Heptosyltransferase IV (LPS core synthesis), EC 2.4.1.56
   ADP-L-glycero-D-manno-heptose + Glucosyl-glucosyl-galactosyl-glucosyl-inner core oligosaccharide lipid A => ADP + Core oligosaccharide lipid A + H+  (cytosol)

49. Core oligosaccharide lipid A transport via ABC system (periplasm)
   ATP [cytosol] + Core oligosaccharide lipid A [cytosol] + H2O [cytosol] => ADP [cytosol] + H+ [cytosol] + Phosphate [cytosol] + Core oligosaccharide lipid A [periplasm]
   Genes: WP_044503045.1

50. 4-amino-4-deoxy-L-arabinotransferase (LPS lipid A modification, periplasmic face of membrane))
   Core oligosaccharide lipid A + Undecaprenyl phosphate-4-amino-4-deoxy-L-arabinose => 4-Amino-4-deoxy-L-arabinose modified core oligosaccharide lipid A + Undecaprenyl phosphate  (periplasm)
   Genes: UCI88_RS09430 [WP_044505346_1]

51. Arabinose modified core oligosaccharide lipid A transport via vector (periplasm to extracellular)
   4-Amino-4-deoxy-L-arabinose modified core oligosaccharide lipid A [periplasm] => 4-Amino-4-deoxy-L-arabinose modified core oligosaccharide lipid A [extracellular space]

52. O16 anitgen (x4) ligase (periplasm)
   Core oligosaccharide lipid A + (O16 antigen)x4 undecaprenyl diphosphate => H+ + (O16 antigen)x4 core oligosaccharide lipid A + Undecaprenyl diphosphate  (periplasm)

53. O16 antigen (x4) core oligosaccharide lipid A transport (periplasm to extracellular)
   (O16 antigen)x4 core oligosaccharide lipid A [periplasm] => (O16 antigen)x4 core oligosaccharide lipid A [extracellular space]

54. Lipid A transport via ABC system (periplasm)
   ATP [cytosol] + H2O [cytosol] + KDO(2)-lipid (A) [cytosol] => ADP [cytosol] + H+ [cytosol] + Phosphate [cytosol] + KDO(2)-lipid (A) [periplasm]
   Genes: WP_044503045.1 or msbA [WP_044504522_1]

55. Phosphoethanolamine transferase (c-C16:1)
   KDO(2)-lipid (A) + Phosphatidylethanolamine (dihexadec-9enoyl, n-C16:1) => 1,2-Diacyl-sn-glycerol (dihexadec-9-enoyl, n-C16:1) + Phosphoethanolamine KDO(2)-lipid (A)  (periplasm)
   Genes: WP_044505409.1

56. Phosphoethanolamine lipid A transport via vector (periplasm to extracellular)
   Phosphoethanolamine KDO(2)-lipid (A) [periplasm] => Phosphoethanolamine KDO(2)-lipid (A) [extracellular space]

57. Phosphoethanolamine transferase (c-C16:1)
   KDO(2)-lipid (A) + Phosphatidylethanolamine (dioctadec-11-enoyl, n-C18:1) => 1,2-Diacyl-sn-glycerol (dioctadec-11-enoyl, n-C18:1) + Phosphoethanolamine KDO(2)-lipid (A)  (periplasm)
   Genes: WP_044505409.1

58. Rhamanosyl-N-acetylglucosamyl-undecaprenyl diphosphate O-acetyltransferase (LPS O16 antigen biosynthesis)
   Acetyl-CoA + Rhamanosyl-N-acetylglucosamyl-undecaprenyl diphosphate => O-acetyl-rhamanosyl-N-acetylglucosamyl-undecaprenyl diphosphate + CoA  (cytosol)

59. Glucosyltransferase I (LPS O16 antigen biosynthesis)
   O-acetyl-rhamanosyl-N-acetylglucosamyl-undecaprenyl diphosphate + UDPglucose => Glucosyl-O-acetyl-rhamanosyl-N-acetylglucosamyl-undecaprenyl diphosphate + H+ + UDP  (cytosol)

60. Galactofuranosyltransferase (LPS O16 antigen biosynthesis)
   Glucosyl-O-acetyl-rhamanosyl-N-acetylglucosamyl-undecaprenyl diphosphate + UDP-D-galacto-1,4-furanose => Galactofuranosyl-glucosyl-O-acetyl-rhamanosyl-N-acetylglucosamyl-undecaprenyl diphosphate + H+ + UDP  (cytosol)

61. Glucosyltransferase II (LPS O16 antigen biosynthesis)
   Galactofuranosyl-glucosyl-O-acetyl-rhamanosyl-N-acetylglucosamyl-undecaprenyl diphosphate + UDPglucose => H+ + O16 antigen undecaprenyl diphosphate + UDP  (cytosol)

62. O16 antigen (flippase, cytoplasm to periplasm)
   O16 antigen undecaprenyl diphosphate [cytosol] => O16 antigen undecaprenyl diphosphate [periplasm]

63. O16 antigen polymerase (periplasm)
   2 O16 antigen undecaprenyl diphosphate => H+ + (O16 antigen)x2 undecaprenyl diphosphate + Undecaprenyl diphosphate  (periplasm)

64. O16 antigen polymerase (periplasm)
   (O16 antigen)x2 undecaprenyl diphosphate + O16 antigen undecaprenyl diphosphate => H+ + (O16 antigen)x3 undecaprenyl diphosphate + Undecaprenyl diphosphate  (periplasm)

65. O16 antigen polymerase (periplasm)
   (O16 antigen)x3 undecaprenyl diphosphate + O16 antigen undecaprenyl diphosphate => H+ + (O16 antigen)x4 undecaprenyl diphosphate + Undecaprenyl diphosphate  (periplasm)

66. Sedoheptulose 7-phosphate isomerase, EC 5.3.1.28
   Sedoheptulose 7-phosphate => D-Glycero-D-manno-heptose 7-phosphate  (cytosol)
   Genes: gmhA [WP_044502895_1] or WP_044503943.1 or UCI88_RS02990 [WP_044504550_1]

67. D-glycero-D-manno-heptose 7-phosphate kinase
   ATP + D-Glycero-D-manno-heptose 7-phosphate => ADP + D-Glycero-D-manno-heptose 1,7-bisphosphate + H+  (cytosol)
   Genes: rfaE1 [WP_044504217_1] or WP_044504753.1

68. D-glycero-D-manno-heptose 1,7-bisphosphate phosphatase
   D-Glycero-D-manno-heptose 1,7-bisphosphate + H2O => D-Glycero-D-manno-heptose 1-phosphate + Phosphate  (cytosol)
   Genes: WP_044504214.1

69. D-glycero-D-manno-hepose 1-phosphate adenyltransferase, EC 2.7.7.70
   ATP + D-Glycero-D-manno-heptose 1-phosphate + H+ => ADP-D-glycero-D-manno-heptose + Diphosphate  (cytosol)
   Genes: rfaE1 [WP_044504217_1] or WP_044504753.1

70. ADP-D-glycero-D-manno-heptose epimerase, EC 5.1.3.20
   ADP-D-glycero-D-manno-heptose => ADP-L-glycero-D-manno-heptose  (cytosol)
   Genes: rfaD [WP_044504215_1]

71. UDP-N-acetylglucosamine 3-dehydrogenase, NAD-dependent
   NAD+ + UDP-N-acetyl-D-glucosamine <=> H+ + NADH + UDP-2-acetamido-2-deoxy-alpha-D-ribo-hexopyranos-3-ulose  (cytosol)

72. UDP-2-acetamido-2-deoxy-alpha-D-ribo-hexopyranos-3-ulose 3-aminotransferase
   L-Glutamate + UDP-2-acetamido-2-deoxy-alpha-D-ribo-hexopyranos-3-ulose <=> 2-Oxoglutarate + UDP-2-N-acetylglucose-2,3-diamine  (cytosol)

73. UDP-4''-ketopentose:UDP-4-amino-4-deoxy-L-arabinose aminotransferase, EC 2.6.1.87
   L-Glutamate + UDP-4-keto-pyranose <=> 2-Oxoglutarate + Uridine 5''-diphospho-{beta}-4-deoxy-4-amino-L-arabinose  (cytosol)

74. UDP-glucuronate C-4'' decarboxylase, EC 1.1.1.305
   NAD+ + UDP-D-glucuronate => CO2 + NADH + UDP-4-keto-pyranose  (cytosol)

75. Transport (cytoplasm to periplasm)
   Undecaprenyl phosphate-4-amino-4-deoxy-L-arabinose [cytosol] => Undecaprenyl phosphate-4-amino-4-deoxy-L-arabinose [periplasm]

Genes: rfaD, WP_044503045.1, WP_044503263.1, WP_081651714.1, WP_044504048.1, msbA, rfaE1, WP_044504753.1, WP_044504214.1, WP_044504213.1, WP_044504212.1, WP_044504519.1, UCI88_RS02835, kdsA, WP_044503538.1, UCI88_RS09430, WP_044504523.1, UCI88_RS02860, WP_044505409.1, gmhA, WP_044503943.1, UCI88_RS02990, WP_044504520.1, lpxD, lpxA, lpxC